A KEGG organism pathway
Organism: Acinetobacter sp. P1332 (Prokaryotes > Bacteria > other Gammaproteobacteria > Acinetobacter)
Projected from a reference pathway through KEGG orthologs, so not all of it need apply to this organism.
Only part of this genome's gene assignments is listed here.

[Reaction sequence 1 (genes listed for only part of it)]
1) L-Aspartate => 4-Phospho-L-aspartate. Reaction R00480.
2) 4-Phospho-L-aspartate => L-Aspartate 4-semialdehyde. L-Aspartate 4-semialdehyde + Orthophosphate + NADP+ <=> 4-Phospho-L-aspartate + NADPH + H+ (R02291, EC 1.2.1.11). Catalysed by aspartate-semialdehyde dehydrogenase: asd (ACFN7Z_15275).
3) L-Aspartate 4-semialdehyde => (2S,4S)-4-Hydroxy-2,3,4,5-tetrahydrodipicolinate. Reaction R10147.
4) (2S,4S)-4-Hydroxy-2,3,4,5-tetrahydrodipicolinate => 2,3,4,5-Tetrahydrodipicolinate. 2,3,4,5-Tetrahydrodipicolinate + NAD+ + H2O <=> (2S,4S)-4-Hydroxy-2,3,4,5-tetrahydrodipicolinate + NADH + H+ (R04198, EC 1.17.1.8). Catalysed by 4-hydroxy-tetrahydrodipicolinate reductase: dapB (ACFN7Z_00265). Alternatively: 2,3,4,5-Tetrahydrodipicolinate + NADP+ + H2O <=> (2S,4S)-4-Hydroxy-2,3,4,5-tetrahydrodipicolinate + NADPH + H+ (R04199, EC 1.17.1.8). Catalysed by 4-hydroxy-tetrahydrodipicolinate reductase: dapB.
5) 2,3,4,5-Tetrahydrodipicolinate => N-Succinyl-2-L-amino-6-oxoheptanedioate. Succinyl-CoA + 2,3,4,5-Tetrahydrodipicolinate + H2O <=> CoA + N-Succinyl-2-L-amino-6-oxoheptanedioate (R04365, EC 2.3.1.117). Catalysed by 2,3,4,5-tetrahydropyridine-2,6-dicarboxylate N-succinyltransferase: dapD (ACFN7Z_10680).
6) N-Succinyl-2-L-amino-6-oxoheptanedioate <=> N-Succinyl-LL-2,6-diaminoheptanedioate. Reaction R04475.
7) N-Succinyl-LL-2,6-diaminoheptanedioate => LL-2,6-Diaminoheptanedioate. N-Succinyl-LL-2,6-diaminoheptanedioate + H2O <=> Succinate + LL-2,6-Diaminoheptanedioate (R02734, EC 3.5.1.18). Catalysed by succinyl-diaminopimelate desuccinylase: dapE (ACFN7Z_12150).
8) LL-2,6-Diaminoheptanedioate <=> meso-2,6-Diaminoheptanedioate (R02735, EC 5.1.1.7). Catalysed by diaminopimelate epimerase: dapF (ACFN7Z_04695).
9) meso-2,6-Diaminoheptanedioate => L-Lysine. meso-2,6-Diaminoheptanedioate <=> L-Lysine + CO2 (R00451, EC 4.1.1.20). Catalysed by diaminopimelate decarboxylase: lysA (ACFN7Z_04690).

[Further reactions]
meso-2,6-Diaminoheptanedioate => UDP-N-acetylmuramoyl-L-alanyl-gamma-D-glutamyl-meso-2,6-diaminopimelate. ATP + UDP-N-acetylmuramoyl-L-alanyl-D-glutamate + meso-2,6-Diaminoheptanedioate <=> ADP + Orthophosphate + UDP-N-acetylmuramoyl-L-alanyl-gamma-D-glutamyl-meso-2,6-diaminopimelate (R02788, EC 6.3.2.13). Catalysed by UDP-N-acetylmuramoyl-L-alanyl-D-glutamate--2,6-diaminopimelate ligase: ACFN7Z_01380.
UDP-N-acetylmuramoyl-L-alanyl-gamma-D-glutamyl-meso-2,6-diaminopimelate => UDP-N-acetylmuramoyl-L-alanyl-D-glutamyl-6-carboxy-L-lysyl-D-alanyl-D-alanine. ATP + UDP-N-acetylmuramoyl-L-alanyl-gamma-D-glutamyl-meso-2,6-diaminopimelate + D-Alanyl-D-alanine <=> ADP + Orthophosphate + UDP-N-acetylmuramoyl-L-alanyl-D-glutamyl-6-carboxy-L-lysyl-D-alanyl-D-alanine (R04617, EC 6.3.2.10). Catalysed by UDP-N-acetylmuramoyl-tripeptide--D-alanyl-D-alanine ligase: murF (ACFN7Z_01385).

Name of this pathway: Lysine biosynthesis - Acinetobacter sp. P1332
KEGG pathway acpz00300
Class: Metabolism > Amino acid metabolism

[Modules complete in this genome]
Lysine biosynthesis, succinyl-DAP pathway, aspartate => lysine (M00016)
